Pyrimidine synthesis in Lachnoclostridium nov ERR1022434
Subsystem of AGORA2 Lachnoclostridium nov ERR1022434, a genome-scale metabolic model of Lachnoclostridium nov ERR1022434, version 2.01. It holds 12 reactions and 21 genes.
Reactions are grouped by the subsystem they have in other AGORA2 strains.

1. Carbamoyl-Phosphate Synthase (Glutamine-Hydrolysing), EC 6.3.5.5
   2 ATP + L-glutamine + H2O + Bicarbonate -> 2 ADP + Carbamoyl phosphate + L-glutamate + 2 H+ + phosphate  (cytoplasm)
   Genes: ERR1022434.contigs.RAST.CDS.2857 and (ERR1022434.contigs.RAST.CDS.2858 or ERR1022434.contigs.RAST.CDS.2977)

2. aspartate carbamoyltransferase, EC 2.1.3.2
   L-aspartate + Carbamoyl phosphate -> N-Carbamoyl-L-aspartate + H+ + phosphate  (cytoplasm)
   Genes: ERR1022434.contigs.RAST.CDS.2410 or ERR1022434.contigs.RAST.CDS.2409

3. Dihydroorotase, EC 3.5.2.3
   (S)-dihydroorotate + H2O <-> N-Carbamoyl-L-aspartate + H+  (cytoplasm)
   Genes: ERR1022434.contigs.RAST.CDS.1769

4. CTP Synthase (Glutamine), EC 6.3.4.2
   ATP + L-glutamine + H2O + UTP -> ADP + CTP + L-glutamate + 2 H+ + phosphate  (cytoplasm)
   Genes: ERR1022434.contigs.RAST.CDS.3446

5. dihydoorotic acid dehydrogenase (quinone8), EC 1.3.5.2
   (S)-dihydroorotate + Ubiquinone-8 -> Orotate + Ubiquinol-8  (cytoplasm)
   Genes: ERR1022434.contigs.RAST.CDS.1767 and ERR1022434.contigs.RAST.CDS.1766

6. Orotidine-5-phosphate pyrophosphate phosphoribosyltransferase, EC 2.4.2.10
   Orotate + 5-Phospho-alpha-D-ribose 1-diphosphate -> Orotidine 5-phosphate + Diphosphate  (cytoplasm)
   Genes: ERR1022434.contigs.RAST.CDS.1005

7. Orotidine-5-Phosphate Decarboxylase, EC 4.1.1.23
   H+ + Orotidine 5-phosphate -> CO2 + UMP  (cytoplasm)
   Genes: ERR1022434.contigs.RAST.CDS.1768

8. dihydroorotic acid (menaquinone-8), EC 1.3.5.2
   (S)-dihydroorotate + Menaquinone 8 -> Menaquinol 8 + Orotate  (cytoplasm)
   Genes: ERR1022434.contigs.RAST.CDS.1766 and ERR1022434.contigs.RAST.CDS.1767

9. Uridine Kinase (ATP:Uridine), EC 2.7.1.213, 2.7.1.48
   ATP + Uridine -> ADP + H+ + UMP  (cytoplasm)
   Genes: ERR1022434.contigs.RAST.CDS.2149

10. uridine kinase (GTP:Uridine), EC 2.7.1.48
   GTP + Uridine -> GDP + H+ + UMP  (cytoplasm)
   Genes: ERR1022434.contigs.RAST.CDS.2149

11. uridine kinase (ITP:Uridine), EC 2.7.1.48
   ITP(3-) + Uridine -> H+ + IDP(3-) + UMP  (cytoplasm)
   Genes: ERR1022434.contigs.RAST.CDS.2149

12. yUMP synthetase, EC 4.2.1.70
   alpha-D-Ribose 5-phosphate + uracil <-> H2O + Pseudouridine 5-phosphate  (cytoplasm)
   Genes: (ERR1022434.contigs.RAST.CDS.225 and (ERR1022434.contigs.RAST.CDS.3278 or ERR1022434.contigs.RAST.CDS.3093 or ERR1022434.contigs.RAST.CDS.2777)) or unknown genes and ERR1022434.contigs.RAST.CDS.2911 and ERR1022434.contigs.RAST.CDS.2906 and (ERR1022434.contigs.RAST.CDS.2939 or ERR1022434.contigs.RAST.CDS.1706 or ERR1022434.contigs.RAST.CDS.145) and unknown gene)